A KEGG organism pathway
Organism: Lactobacillus amylovorus GRL 1112 (Prokaryotes > Bacteria > Bacilli > Lactobacillus)
Projected from a reference pathway through KEGG orthologs, so not all of it need apply to this organism.

Reaction sequence 1
1) Pantothenate => D-4'-Phosphopantothenate. ATP + Pantothenate <=> ADP + D-4'-Phosphopantothenate (R03018, EC 2.7.1.33). Catalysed by type I pantothenate kinase: LA2_09380.
2) D-4'-Phosphopantothenate => (R)-4'-Phosphopantothenoyl-L-cysteine. CTP + D-4'-Phosphopantothenate + L-Cysteine <=> CMP + Diphosphate + (R)-4'-Phosphopantothenoyl-L-cysteine (R04231, EC 6.3.2.5). Catalysed by phosphopantothenoylcysteine decarboxylase / phosphopantothenate---cysteine ligase: LA2_04895.
3) (R)-4'-Phosphopantothenoyl-L-cysteine => Pantetheine 4'-phosphate. (R)-4'-Phosphopantothenoyl-L-cysteine <=> Pantetheine 4'-phosphate + CO2 (R03269, EC 4.1.1.36). Catalysed by phosphopantothenoylcysteine decarboxylase / phosphopantothenate---cysteine ligase: LA2_04895.
4) Pantetheine 4'-phosphate => Dephospho-CoA. ATP + Pantetheine 4'-phosphate <=> Diphosphate + Dephospho-CoA (R03035, EC 2.7.7.3). Catalysed by pantetheine-phosphate adenylyltransferase: coaD (LA2_04385).
5) Dephospho-CoA => CoA. ATP + Dephospho-CoA <=> ADP + CoA (R00130, EC 2.7.1.24). Catalysed by dephospho-CoA kinase: coaE (LA2_08625).

Reaction sequence 2
1) Tetrahydrofolate => 5,10-Methylenetetrahydrofolate. 5,10-Methylenetetrahydrofolate + Glycine + H2O <=> Tetrahydrofolate + L-Serine (R00945, EC 2.1.2.1). Catalysed by glycine hydroxymethyltransferase: glyA (LA2_01390).
2) 5,10-Methylenetetrahydrofolate <=> 5,10-Methenyltetrahydrofolate. 5,10-Methylenetetrahydrofolate + NADP+ <=> 5,10-Methenyltetrahydrofolate + NADPH (R01220, EC 1.5.1.5). Catalysed by methylenetetrahydrofolate dehydrogenase (NADP+) / methenyltetrahydrofolate cyclohydrolase: LA2_07490.
3) 5,10-Methenyltetrahydrofolate <=> 10-Formyltetrahydrofolate. 5,10-Methenyltetrahydrofolate + H2O <=> 10-Formyltetrahydrofolate + H+ (R01655, EC 3.5.4.9). Catalysed by methylenetetrahydrofolate dehydrogenase (NADP+) / methenyltetrahydrofolate cyclohydrolase: LA2_07490.
4) 10-Formyltetrahydrofolate => Tetrahydrofolate. Tetrahydrofolate + Formate + ATP <=> ADP + Orthophosphate + 10-Formyltetrahydrofolate (R00943, EC 6.3.4.3). Catalysed by formate--tetrahydrofolate ligase: LA2_06490, LA2_08820.

Reaction sequence 3
1) L-Glutamine => Carbamoyl phosphate. 2 ATP + L-Glutamine + HCO3- + H2O <=> 2 ADP + Orthophosphate + L-Glutamate + Carbamoyl phosphate (R00575, EC 6.3.5.5). Catalysed by carbamoyl-phosphate synthase large subunit: carB (LA2_06470), carB (LA2_07960); carbamoyl-phosphate synthase small subunit: LA2_06475, LA2_07965.
2) Carbamoyl phosphate => N-Carbamoyl-L-aspartate. Carbamoyl phosphate + L-Aspartate <=> Orthophosphate + N-Carbamoyl-L-aspartate (R01397, EC 2.1.3.2). Catalysed by aspartate carbamoyltransferase catalytic subunit: pyrB (LA2_07975).
3) N-Carbamoyl-L-aspartate => (S)-Dihydroorotate. (S)-Dihydroorotate + H2O <=> N-Carbamoyl-L-aspartate (R01993, EC 3.5.2.3). Catalysed by dihydroorotase: pyrC (LA2_07970).
4) (S)-Dihydroorotate => Orotate. (S)-Dihydroorotate + Fumarate <=> Orotate + Succinate (R01867, EC 1.3.98.1). Catalysed by dihydroorotate dehydrogenase (fumarate): LA2_07985.
5) Orotate + 5-Phospho-alpha-D-ribose 1-diphosphate => Orotidine 5'-phosphate. Orotidine 5'-phosphate + Diphosphate <=> Orotate + 5-Phospho-alpha-D-ribose 1-diphosphate (R01870, EC 2.4.2.10). Catalysed by orotate phosphoribosyltransferase: pyrE (LA2_07995).
6) Orotidine 5'-phosphate => UMP. Orotidine 5'-phosphate <=> UMP + CO2 (R00965, EC 4.1.1.23). Catalysed by orotidine-5'-phosphate decarboxylase: LA2_07990.

Reaction sequence 4 (genes listed for only part of it)
1) IMP => N6-(1,2-Dicarboxyethyl)-AMP. GTP + IMP + L-Aspartate <=> GDP + Orthophosphate + N6-(1,2-Dicarboxyethyl)-AMP (R01135, EC 6.3.4.4). Catalysed by adenylosuccinate synthase: LA2_10360.
2) N6-(1,2-Dicarboxyethyl)-AMP => AMP. N6-(1,2-Dicarboxyethyl)-AMP <=> Fumarate + AMP (R01083, EC 4.3.2.2). Catalysed by adenylosuccinate lyase: LA2_10355.
3) AMP => ADP. ATP + AMP <=> 2 ADP (R00127, EC 2.7.4.3). Catalysed by adenylate kinase: adk (LA2_01655).
4) ADP => ATP. Reaction R00331. No gene is listed for this step.

Reaction sequence 5 (genes listed for only part of it)
1) UMP <=> UDP. ATP + UMP <=> ADP + UDP (R00158, EC 2.7.4.22). Catalysed by uridylate kinase: pyrH (LA2_07165).
2) UDP <=> UTP. Reaction R00156. No gene is listed for this step.
3) UTP => CTP. ATP + UTP + Ammonia <=> ADP + Orthophosphate + CTP (R00571, EC 6.3.4.2). Catalysed by CTP synthase: pyrG (LA2_01305). Alternatively: ATP + UTP + L-Glutamine + H2O <=> ADP + Orthophosphate + CTP + L-Glutamate (R00573, EC 6.3.4.2). Catalysed by CTP synthase: pyrG.
4) CTP <=> CDP. Reaction R00570. No gene is listed for this step.

Further reactions
  L-Glutamate => L-Glutamyl-tRNA(Glu). tRNA(Glu) + L-Glutamate + ATP <=> L-Glutamyl-tRNA(Glu) + Diphosphate + AMP (R05578, EC 6.1.1.24). Catalysed by nondiscriminating glutamyl-tRNA synthetase: gltX (LA2_01795).
  3-Ketoglutaryl-[acp] methyl ester => 3-Hydroxyglutaryl-[acp] methyl ester. 3-Ketoglutaryl-[acp] methyl ester + NADPH + H+ <=> 3-Hydroxyglutaryl-[acp] methyl ester + NADP+ (R10116, EC 1.1.1.100). Catalysed by 3-oxoacyl-[acyl-carrier protein] reductase: LA2_03420.
  3-Ketopimeloyl-[acp] methyl ester => 3-Hydroxypimeloyl-[acp] methyl ester. 3-Ketopimeloyl-[acp] methyl ester + NADPH + H+ <=> 3-Hydroxypimeloyl-[acp] methyl ester + NADP+ (R10120, EC 1.1.1.100). Catalysed by 3-oxoacyl-[acyl-carrier protein] reductase: LA2_03420.
  5-Amino-6-(1-D-ribitylamino)uracil + L-3,4-Dihydroxybutan-2-one 4-phosphate => 6,7-Dimethyl-8-(D-ribityl)lumazine. 5-Amino-6-(1-D-ribitylamino)uracil + L-3,4-Dihydroxybutan-2-one 4-phosphate <=> 6,7-Dimethyl-8-(D-ribityl)lumazine + 2 H2O + Orthophosphate (R04457, EC 2.5.1.78). Catalysed by 6,7-dimethyl-8-ribityllumazine synthase: ribH (LA2_06005).
  Riboflavin => FMN. ATP + Riboflavin <=> ADP + FMN (R00549, EC 2.7.1.26). Catalysed by riboflavin kinase / FMN adenylyltransferase: LA2_07090.
  FMN => FAD. ATP + FMN <=> Diphosphate + FAD (R00161, EC 2.7.7.2). Catalysed by riboflavin kinase / FMN adenylyltransferase: LA2_07090.
  Adenylyl-[sulfur-carrier protein] => Thiocarboxy-[sulfur-carrier protein]. [Enzyme]-S-sulfanylcysteine + Adenylyl-[sulfur-carrier protein] + Reduced acceptor <=> AMP + Thiocarboxy-[sulfur-carrier protein] + [Enzyme]-cysteine + Acceptor (R07461, EC 2.8.1.4). Catalysed by tRNA uracil 4-sulfurtransferase: LA2_04135.
  4-Amino-2-methyl-5-(phosphooxymethyl)pyrimidine => 4-Amino-5-hydroxymethyl-2-methylpyrimidine diphosphate. ATP + 4-Amino-2-methyl-5-(phosphooxymethyl)pyrimidine <=> ADP + 4-Amino-5-hydroxymethyl-2-methylpyrimidine diphosphate (R04509, EC 2.7.4.7). Catalysed by hydroxymethylpyrimidine/phosphomethylpyrimidine kinase: LA2_10305.
  Cob(II)yrinate a,c diamide => Adenosyl cobyrinate a,c diamide. 2 ATP + 2 Cob(II)yrinate a,c diamide + [Reduced NADPH---hemoprotein reductase] <=> 2 Triphosphate + 2 Adenosyl cobyrinate a,c diamide + [Oxidized NADPH---hemoprotein reductase] (R12184, EC 2.5.1.17). Catalysed by cob(I)alamin adenosyltransferase: LA2_00210.
  Nicotinate D-ribonucleotide => Deamino-NAD+. ATP + Nicotinate D-ribonucleotide <=> Diphosphate + Deamino-NAD+ (R03005, EC 2.7.7.18). Catalysed by nicotinate-nucleotide adenylyltransferase: LA2_08565.
  Deamino-NAD+ => NAD+. ATP + Deamino-NAD+ + Ammonia <=> AMP + Diphosphate + NAD+ (R00189, EC 6.3.1.5). Catalysed by NAD+ synthase: nadE (LA2_02815).
  D-Fructose 6-phosphate => D-Mannose 6-phosphate. D-Mannose 6-phosphate <=> D-Fructose 6-phosphate (R00772, EC 5.3.1.8). Catalysed by mannose-6-phosphate isomerase: LA2_03955.
  Dihydropteroate => Dihydrofolate. ATP + Dihydropteroate + L-Glutamate <=> ADP + Orthophosphate + Dihydrofolate (R02237, EC 6.3.2.12, 6.3.2.17). Catalysed by dihydrofolate synthase / folylpolyglutamate synthase: LA2_04175.
  Dihydrofolate <=> Tetrahydrofolate. Tetrahydrofolate + NAD+ <=> Dihydrofolate + NADH + H+ (R00936, EC 1.5.1.3). Catalysed by dihydrofolate reductase: LA2_04705.
  Dihydrofolate <=> Tetrahydrofolate. Tetrahydrofolate + NADP+ <=> Dihydrofolate + NADPH + H+ (R00939, EC 1.5.1.3). Catalysed by dihydrofolate reductase: LA2_04705.
  D-Glucose 1-phosphate => UDP-glucose. UTP + D-Glucose 1-phosphate <=> Diphosphate + UDP-glucose (R00289, EC 2.7.7.9). Catalysed by UTP--glucose-1-phosphate uridylyltransferase: LA2_03235, LA2_09485.
  2-Dehydropantoate => (R)-Pantoate. (R)-Pantoate + NADP+ <=> 2-Dehydropantoate + NADPH + H+ (R02472, EC 1.1.1.169). Catalysed by 2-dehydropantoate 2-reductase: LA2_05350.
  Thiamine => Thiamin diphosphate. ATP + Thiamine <=> AMP + Thiamin diphosphate (R00619, EC 2.7.6.2). Catalysed by thiamine pyrophosphokinase: LA2_07400.
  L-Valine <=> 3-Methyl-2-oxobutanoic acid. L-Valine + 2-Oxoglutarate <=> 3-Methyl-2-oxobutanoic acid + L-Glutamate (R01214, EC 2.6.1.42). Catalysed by branched-chain amino acid aminotransferase: LA2_07530.
  Phylloquinone => Phylloquinol. Phylloquinone + NADH + H+ <=> Phylloquinol + NAD+ (R03816, EC 1.6.5.2). Catalysed by NAD(P)H dehydrogenase (quinone): LA2_05990.
  Menaquinone => Menaquinol. Menaquinone + H+ + NADH <=> Menaquinol + NAD+ (R02964, EC 1.6.5.2). Catalysed by NAD(P)H dehydrogenase (quinone): LA2_05990.
  NAD+ => NADP+. ATP + NAD+ <=> ADP + NADP+ (R00104, EC 2.7.1.23). Catalysed by NAD+ kinase: ppnK (LA2_03355).
  Dihydrofolate <=> Folate. Dihydrofolate + NAD+ <=> Folate + NADH + H+ (R02235, EC 1.5.1.3). Catalysed by dihydrofolate reductase: LA2_04705.
  Folate => Tetrahydrofolate. Tetrahydrofolate + 2 NAD+ <=> Folate + 2 NADH + 2 H+ (R00937, EC 1.5.1.3). Catalysed by dihydrofolate reductase: LA2_04705.
  Tetrahydrofolate <=> THF-L-glutamate. ATP + Tetrahydrofolate + L-Glutamate <=> ADP + Orthophosphate + THF-L-glutamate (R00942, EC 6.3.2.17). Catalysed by dihydrofolate synthase / folylpolyglutamate synthase: LA2_04175.
  Folate => Tetrahydrofolate. Tetrahydrofolate + 2 NADP+ <=> Folate + 2 NADPH + 2 H+ (R00940, EC 1.5.1.3). Catalysed by dihydrofolate reductase: LA2_04705.
  Dihydrofolate <=> Folate. Dihydrofolate + NADP+ <=> Folate + NADPH + H+ (R02236, EC 1.5.1.3). Catalysed by dihydrofolate reductase: LA2_04705.
  4-Amino-5-hydroxymethyl-2-methylpyrimidine => 4-Amino-2-methyl-5-(phosphooxymethyl)pyrimidine. ATP + 4-Amino-5-hydroxymethyl-2-methylpyrimidine <=> ADP + 4-Amino-2-methyl-5-(phosphooxymethyl)pyrimidine (R03471, EC 2.7.1.49). Catalysed by hydroxymethylpyrimidine/phosphomethylpyrimidine kinase: LA2_10305.
  Pyridoxal <=> Pyridoxal phosphate. ATP + Pyridoxal <=> ADP + Pyridoxal phosphate (R00174, EC 2.7.1.35). Catalysed by pyridoxine kinase: LA2_05275.
  L-Methionine => S-Adenosyl-L-methionine. Orthophosphate + Diphosphate + S-Adenosyl-L-methionine <=> ATP + L-Methionine + H2O (R00177, EC 2.5.1.6). Catalysed by S-adenosylmethionine synthetase: LA2_09140.
  Nicotinate => Nicotinate D-ribonucleotide. Nicotinate D-ribonucleotide + Diphosphate + ADP + Orthophosphate <=> Nicotinate + 5-Phospho-alpha-D-ribose 1-diphosphate + ATP + H2O + H+ (R01724, EC 6.3.4.21). Catalysed by nicotinate phosphoribosyltransferase: LA2_02810, LA2_09090.
  Cob(I)alamin => Cobamide coenzyme. ATP + Cob(I)alamin <=> Triphosphate + Cobamide coenzyme (R01492, EC 2.5.1.17). Catalysed by cob(I)alamin adenosyltransferase: LA2_00210.
  Pyridoxine <=> Pyridoxine phosphate. ATP + Pyridoxine <=> ADP + Pyridoxine phosphate (R01909, EC 2.7.1.35). Catalysed by pyridoxine kinase: LA2_05275.
  L-Cysteine => [Enzyme]-S-sulfanylcysteine. [Enzyme]-cysteine + L-Cysteine <=> [Enzyme]-S-sulfanylcysteine + L-Alanine (R07460, EC 2.8.1.7). Catalysed by cysteine desulfurase: LA2_04130, LA2_04310.
  7,8-Dihydrobiopterin => Tetrahydrobiopterin. Tetrahydrobiopterin + NADP+ <=> 7,8-Dihydrobiopterin + NADPH + H+ (R11765, EC 1.5.1.3). Catalysed by dihydrofolate reductase: LA2_04705.
  THF-polyglutamate <=> THF-polyglutamate. ATP + THF-polyglutamate(n) + L-Glutamate <=> ADP + Orthophosphate + THF-polyglutamate(n+1) (R04241, EC 6.3.2.17). Catalysed by dihydrofolate synthase / folylpolyglutamate synthase: LA2_04175.

The pathway described above: Biosynthesis of cofactors - Lactobacillus amylovorus GRL 1112
KEGG pathway lam01240
Class: Pathway map

Modules complete in this genome
  C1-unit interconversion, prokaryotes (M00140)
  Coenzyme A biosynthesis, pantothenate => CoA (M00120)
